Pathway: ABC transporters - Brucella suis bv. 2 PT09172
KEGG pathway bsuv02010
Organism: Brucella suis bv. 2 PT09172 (Prokaryotes > Bacteria > Alphaproteobacteria > Brucella)
Genes are placed on KEGG's reference pathway by orthology. The organism may not use every step.
Class: Environmental Information Processing > Membrane transport

The ATP-binding cassette (ABC) transporters form one of the largest known protein families, and are widespread in bacteria, archaea, and eukaryotes. They couple ATP hydrolysis to active transport of a wide variety of substrates such as ions, sugars, lipids, sterols, peptides, proteins, and drugs. The structure of a prokaryotic ABC transporter usually consists of three components; typically two integral membrane proteins each having six transmembrane segments, two peripheral proteins that bind and hydrolyze ATP, and a periplasmic (or lipoprotein) substrate-binding protein. Many of the genes for the three components form operons as in fact observed in many bacterial and archaeal genomes. On the other hand, in a typical eukaryotic ABC transporter, the membrane spanning protein and the ATP-binding protein are fused, forming a multi-domain protein with the membrane-spanning domain (MSD) and the nucleotide-binding domain (NBD).

[Interactions and regulation (reference wiring, genes placed by orthology)]
- Sulfate/Thiosulfate is linked to the complex of cysA + BSPT2_I0368 [cysW]/BSPT2_I0107 [cysW] + cysT + BSPT2_I0366 [cysP] (relation type not given).
- Orthophosphate is linked to the complex of pstB + pstA + pstC + BSPT2_I1938 [pstS] (relation type not given).
- Alkanesulfonate is linked to the complex of BSPT2_II1379 [ssuB]/BSPT2_II0251 [ssuB] + BSPT2_II1380 [ssuC]/BSPT2_II0250 [ssuC] + BSPT2_II1378 [ssuA]/BSPT2_II0249 [ssuA] (relation type not given).
- 4-Amino-5-hydroxymethyl-2-methylpyrimidine/N-Formyl-4-amino-5-aminomethyl-2-methylpyrimidine is linked to the complex of BSPT2_I0209 [thiX] + BSPT2_I0211 [thiY] (relation type not given).
- Thiamine is linked to the complex of thiQ + thiP + thiB (relation type not given).
- Fe3+ is linked to the complex of BSPT2_II0641 [afuC]/BSPT2_II0661 [afuC] + BSPT2_II0639 [afuB]/BSPT2_II0662 [afuB] + BSPT2_II0640 [afuA]/BSPT2_II0663 [afuA] (relation type not given).
- Molybdate is linked to the complex of BSPT2_II0057 [modC] + modB + modA (relation type not given).
- L-Cystine is linked to the complex of BSPT2_II0624 [tcyC] + BSPT2_II0623 [tcyB] + BSPT2_II0622 [tcyA] (relation type not given).
- L-Amino acid is linked to the complex of bztD/BSPT2_I1759 [aapP] + BSPT2_I0960 [aapM] + BSPT2_I0961 [aapQ] + BSPT2_II0897 [aapJ]/BSPT2_I0962 [aapJ] (relation type not given).
- Lipoprotein is linked to the complex of lolD + BSPT2_I0881 [lolC_E_F] (relation type not given).
- Mannopine is linked to the complex of BSPT2_II1061 [attB] + potA + BSPT2_II1060 [attC] + BSPT2_II1062 [attA2] (relation type not given).
- Putrescine is linked to the complex of BSPT2_I1624 [potI] + BSPT2_I1626 [potG] + BSPT2_I1627 [potF] + BSPT2_I1625 [potH] (relation type not given).
- Lipopolysaccharide is linked to the complex of BSPT2_I0156 [lptB] + BSPT2_I1021 [lptG] + BSPT2_I1020 [lptF] (relation type not given).
- Heme is linked to the complex of ccmA + ccmB + BSPT2_I0092 [ccmC] (relation type not given).
- Maltose/Maltodextrin is linked to lacK group (lacK, BSPT2_II0270 [malK], BSPT2_II0478 [malK], BSPT2_II0628 [msmX], BSPT2_II0684 [msmX], BSPT2_II1374 [msmX]) (relation type not given).
- Betaine/Choline/L-Proline is linked to the complex of proV/BSPT2_I1597 [proV] + BSPT2_I1596 [proW]/BSPT2_II0679 [proW] + BSPT2_I1595 [proX]/BSPT2_II0678 [proX] (relation type not given).
- Betaine/Choline/L-Proline is linked to the complex of BSPT2_I0222 [opuA] + BSPT2_I0221 [opuBD]/BSPT2_I0223 [opuBD] + BSPT2_I0224 [opuC] (relation type not given).
- Galactose oligosaccharide/Cyclomaltodextrin/Maltodextrin is linked to lacK group (relation type not given).
- L-Valine/L-Leucine/L-Isoleucine is linked to the complex of BSPT2_II0905 [livF] group (BSPT2_II0905 [livF], BSPT2_II0349 [livF], BSPT2_II0594 [livF], BSPT2_II1367 [livF], BSPT2_II1388 [livF], BSPT2_II1425 [livF], BSPT2_II1221 [livF]) + BSPT2_II0348 [livG] group (BSPT2_II0348 [livG], BSPT2_II1366 [livG], BSPT2_II0904 [livG], BSPT2_II0593 [livG], BSPT2_II1387 [livG], BSPT2_II1223 [livG], BSPT2_II1424 [livG]) + BSPT2_II0907 [livM] group (BSPT2_II0907 [livM], BSPT2_II0591 [livM], BSPT2_II1386 [livM], BSPT2_II1423 [livM], BSPT2_II1224 [livM]) + BSPT2_II0906 [livH] group (BSPT2_II0906 [livH], BSPT2_II0590 [livH], BSPT2_II1365 [livH], BSPT2_II1385 [livH], BSPT2_II1225 [livH], BSPT2_II1422 [livH]) + BSPT2_II0903 [livK] group (BSPT2_II0903 [livK], BSPT2_I0402 [livK], BSPT2_I0007 [livK], BSPT2_II0347 [livK], BSPT2_II0355 [livK], BSPT2_II1364 [livK], BSPT2_II1384 [livK], BSPT2_II1216 [livK], BSPT2_II1219 [livK], BSPT2_II1421 [livK]) (relation type not given).
- Melibiose/Raffinose/Isomaltotriose is linked to the complex of BSPT2_II0628 [msmX] group (lacK, BSPT2_II0628 [msmX], BSPT2_II0684 [msmX], BSPT2_II1374 [msmX]) + BSPT2_II0476 [msmG] + BSPT2_II0475 [msmF] + BSPT2_II0473 [msmE] (relation type not given).
- Mannitol/D-Sorbitol is linked to lacK group (relation type not given).
- D-Methionine is linked to the complex of BSPT2_II0911 [metN] + BSPT2_II0912 [metI] + BSPT2_II0910 [metQ]/BSPT2_I1975 [metQ] (relation type not given).
- Sucrose/Maltose/alpha,alpha-Trehalose is linked to BSPT2_II0628 [msmX] group (relation type not given).
- Oligopeptide is linked to the complex of BSPT2_II0488 [oppF] + BSPT2_II0489 [oppC] + BSPT2_II0490 [oppB] + BSPT2_II0491 [oppA]/BSPT2_II0492 [oppA] (relation type not given).
- Dipeptide/Heme/5-Aminolevulinate is linked to the complex of BSPT2_I1598 [dppD] + BSPT2_I1599 [dppC] + BSPT2_I1600 [dppB] + BSPT2_I1601 [dppA]/BSPT2_I1602 [dppA] (relation type not given).
- alpha,alpha-Trehalose/Maltose is linked to the complex of BSPT2_II0270 [malK]/BSPT2_II0478 [malK] + BSPT2_II0269 [thuG] + BSPT2_II0268 [thuF] + BSPT2_II0267 [thuE] (relation type not given).
- Nickel(2+) is linked to the complex of nikE + nikD + nikC + nikB + nikA (relation type not given).
- Cellobiose is linked to BSPT2_II0628 [msmX] group (relation type not given).
- alpha-1,5-L-Arabinobiose/alpha-1,5-L-Arabinotriose/alpha-1,5-L-Arabinotetraose is linked to BSPT2_II0628 [msmX] group (relation type not given).
- Chitobiose is linked to BSPT2_II0628 [msmX] group (relation type not given).
- Phospholipid is linked to the complex of BSPT2_I0681 [mlaF] + BSPT2_I0682 [mlaE] + BSPT2_I0680 [mlaD] (relation type not given).
- D-Glucose/D-Mannose is linked to the complex of BSPT2_II0628 [msmX] group + BSPT2_II0629 [gtsC] + BSPT2_II0630 [gtsB] + BSPT2_II0631 [gtsA] (relation type not given).
- Adenosine/Inosine/Uridine is linked to the complex of BSPT2_II1406 [bmpA]/BSPT2_II0522 [bmpA] + BSPT2_II1403 [nupC]/BSPT2_II0523 [nupC] + BSPT2_II1405 [nupA]/BSPT2_II0526 [nupA] + BSPT2_II1404 [nupB]/BSPT2_II0525 [nupB] (relation type not given).
- Zinc cation is linked to the complex of znuC + BSPT2_II1308 [znuB] + BSPT2_II1306 [znuA] (relation type not given).
- D-Xylose is linked to the complex of BSPT2_II0229 [xylG]/BSPT2_II1339 [xylG] + BSPT2_II0230 [xylH]/BSPT2_II1340 [xylH] + xylF/BSPT2_II0228 [xylF] (relation type not given).
- AI-2/D-Ribose/D-Xylose is linked to the complex of rbsA-1/BSPT2_II0948 [rbsA] + BSPT2_I1161 [rbsC]/BSPT2_II0946 [rbsC]/BSPT2_II0947 [rbsC] + BSPT2_I1160 [rbsB]/BSPT2_II0949 [rbsB] (relation type not given).
- Cobalt ion is linked to the complex of cbiQ + BSPT2_I1381 [cbiM] + BSPT2_I1384 [cbiO] (relation type not given).
- Nickel is linked to the complex of cbiQ + BSPT2_I1381 [cbiM] + BSPT2_I1384 [cbiO] + BSPT2_I1380 [cbiK] (relation type not given).
- Biotin is linked to bioY/BSPT2_II1156 [bioY] (relation type not given).
- Erythritol is linked to the complex of rbsA-3 + BSPT2_II0802 [eryF] + BSPT2_II0800 [eryG] (relation type not given).
- Xylitol is linked to the complex of BSPT2_I1653 [xltA] + BSPT2_I1652 [xltB] + mocB (relation type not given).
- Biotin is linked to bioY/BSPT2_II1156 [bioY] (relation type not given).
- sn-Glycerol 3-phosphate is linked to the complex of BSPT2_II0601 [ugpC] + BSPT2_II0600 [ugpE] + BSPT2_II0599 [ugpA] + BSPT2_II0597 [ugpB]/BSPT2_II0598 [ugpB] (relation type not given).

[Genes]
- BSPT2_I0366: Sulfate and thiosulfate binding protein CysP [K02048]
- BSPT2_I0105: Sulfate and thiosulfate binding protein CysP [K23163]
- cysT (BSPT2_I0367): Sulfate transport system permease protein CysT [K02046]
- cysT (BSPT2_I0106): Sulfate transport system permease protein CysT [K02046]
- BSPT2_I0368: Sulfate transport system permease protein CysW [K02047]
- BSPT2_I0107: Sulfate transport system permease protein CysW [K02047]
- cysA (BSPT2_I0108): Sulfate and thiosulfate import ATP-binding protein CysA [K02045; EC 7.3.2.3]
- BSPT2_II1378: Choline-binding lipoprotein [K15553]
- BSPT2_II0249: Hydroxymethylpyrimidine ABC transporter, substrate-binding component [K15553]
- BSPT2_II1380: Choline ABC transporter permease protein [K15554]
- BSPT2_II0250: Hydroxymethylpyrimidine ABC transporter, transmembrane component [K15554]
- BSPT2_II1379: Choline ABC transporter ATP-binding protein [K15555; EC 7.6.2.14]
- BSPT2_II0251: ABC-type nitrate/sulfonate/bicarbonate transport system, ATPase component [K15555; EC 7.6.2.14]
- BSPT2_I0211: Hydroxymethylpyrimidine ABC transporter, substrate-binding component [K15598]
- BSPT2_I0209: Hydroxymethylpyrimidine ABC transporter, transmembrane component [K15599]
- modA (BSPT2_II0055): Molybdenum ABC transporter, periplasmic molybdenum-binding protein ModA [K02020]
- modB (BSPT2_II0056): Molybdenum transport system permease protein ModB [K02018]
- BSPT2_II0057: Molybdenum transport ATP-binding protein ModC [K02017; EC 7.3.2.5]
- BSPT2_II0640: Ferric iron ABC transporter, iron-binding protein [K02012]
- BSPT2_II0663: Ferric iron ABC transporter, iron-binding protein [K02012]
- BSPT2_II0639: Ferric iron ABC transporter, permease protein [K02011]
- BSPT2_II0662: Ferric iron ABC transporter, permease protein [K02011]
- BSPT2_II0641: Ferric iron ABC transporter, ATP-binding protein [K02010; EC 7.2.2.7]
- BSPT2_II0661: Ferric iron ABC transporter, ATP-binding protein [K02010; EC 7.2.2.7]
- thiB (BSPT2_II1194): Thiamin ABC transporter, substrate-binding component [K02064]
- thiP (BSPT2_II1195): Thiamin ABC transporter, transmembrane component [K02063]
- thiQ (BSPT2_II1196): Thiamine transport ATP-binding protein ThiQ [K02062; EC 7.6.2.15]
- BSPT2_I1627: Putrescine ABC transporter putrescine-binding protein PotF [K11073]
- BSPT2_I1624: Putrescine transport system permease protein PotI [K11074]
- BSPT2_I1625: Putrescine transport system permease protein PotH [K11075]
- BSPT2_I1626: Putrescine transport ATP-binding protein PotG [K11076; EC 7.6.2.16]
- BSPT2_II1060: ABC transporter, periplasmic spermidine putrescine-binding protein PotD [K11077]
- BSPT2_II1061: Spermidine Putrescine ABC transporter permease component potC [K11078]
- BSPT2_II1062: Spermidine Putrescine ABC transporter permease component PotB [K11079]
- potA (BSPT2_II1065): Putrescine transport ATP-binding protein PotA [K11080]
- BSPT2_I1595: L-proline glycine betaine binding ABC transporter protein ProX [K02002]
- BSPT2_II0678: L-proline glycine betaine binding ABC transporter protein ProX [K02002]
- BSPT2_I1596: L-proline glycine betaine ABC transport system permease protein ProW [K02001]
- BSPT2_II0679: L-proline glycine betaine ABC transport system permease protein ProW [K02001]
- BSPT2_I1597: L-proline glycine betaine ABC transport system permease protein ProV [K02000; EC 7.6.2.9]
- proV (BSPT2_II0680): L-proline glycine betaine ABC transport system permease protein ProV [K02000; EC 7.6.2.9]
- BSPT2_I0224: Osmoprotectant ABC transporter binding protein YehZ [K05845]
- BSPT2_I0221: Osmoprotectant ABC transporter inner membrane protein YehW [K05846]
- BSPT2_I0223: Glycine betaine/carnitine/choline ABC transporter, permease protein [K05846]
- BSPT2_I0222: Osmoprotectant ABC transporter ATP-binding subunit YehX [K05847; EC 7.6.2.9]
- BSPT2_II0270: Maltose/maltodextrin transport ATP-binding protein MalK [K10111; EC 7.5.2.-]
- BSPT2_II0478: N-Acetyl-D-glucosamine ABC transport system ATP-binding protein [K10111; EC 7.5.2.-]
- lacK (BSPT2_I0236): Maltose/maltodextrin transport ATP-binding protein MalK [K10112; EC 7.5.2.-]
- BSPT2_II0628: Putrescine transport ATP-binding protein PotG [K10112; EC 7.5.2.-]
- BSPT2_II0684: N-Acetyl-D-glucosamine ABC transport system ATP-binding protein [K10112; EC 7.5.2.-]
- BSPT2_II1374: Glycerol-3-phosphate ABC transporter, ATP-binding protein UgpC [K10112; EC 7.5.2.-]
- BSPT2_II0473: N-Acetyl-D-glucosamine ABC transport system, sugar-binding protein [K10117]
- BSPT2_II0475: N-Acetyl-D-glucosamine ABC transport system, permease protein 1 [K10118]
- BSPT2_II0476: N-Acetyl-D-glucosamine ABC transport system, permease protein 2 [K10119]
- BSPT2_II0267: Maltose/maltodextrin ABC transporter, substrate binding periplasmic protein MalE [K10236]
- BSPT2_II0268: Maltose/maltodextrin ABC transporter, permease protein MalF [K10237]
- BSPT2_II0269: Maltose/maltodextrin ABC transporter, permease protein MalG [K10238]
- BSPT2_II0884: Multiple sugar-binding periplasmic receptor chvE precursor [K10546]
- BSPT2_II0881: Sugar ABC transporter permease protein [K10547]
- BSPT2_II0882: Sugar ABC transporter, ATP-binding protein [K10548; EC 7.5.2.-]
- BSPT2_I0680: ABC-type transport system involved in resistance to organic solvents, periplasmic component [K02067]
- BSPT2_I0682: ABC-type transport system involved in resistance to organic solvents, permease component [K02066]
- BSPT2_I0681: Methionine ABC transporter ATP-binding protein [K02065]
- BSPT2_II1406: Nucleoside ABC transporter, periplasmic nucleoside-binding protein [K07335]
- BSPT2_II0522: Bmp family protein [K07335]
- BSPT2_II1404: Nucleoside ABC transporter, permease protein 1 [K23535]
- BSPT2_II0525: Nucleoside ABC transporter, permease protein 1 [K23535]
- BSPT2_II1403: Nucleoside ABC transporter, permease protein 2 [K23536]
- BSPT2_II0523: ABC transporter, permease protein [K23536]
- BSPT2_II1405: Ribose ABC transport system, ATP-binding protein RbsA [K23537]
- BSPT2_II0526: Sugar ABC transporter, ATP-binding protein [K23537]
- BSPT2_II0631: Glycerol-3-phosphate ABC transporter, periplasmic glycerol-3-phosphate-binding protein [K17315]
- BSPT2_II0630: Sugar transport system permease protein [K17316]
- BSPT2_II0629: Sugar transporter, permease protein [K17317]
- BSPT2_I1160: Ribose ABC transporter, periplasmic ribose-binding protein RbsB [K10439]
- BSPT2_II0949: Ribose ABC transporter, periplasmic ribose-binding protein rbsB [K10439]
- BSPT2_I1161: Ribose ABC transport system, permease protein RbsC [K10440]
- BSPT2_II0946: Ribose ABC transport system, permease protein RbsC [K10440]
- BSPT2_II0947: Ribose ABC transport system, permease protein RbsC [K10440]
- rbsA-1 (BSPT2_I1162): D-xylose transport ATP-binding protein XylG [K10441; EC 7.5.2.7]
- BSPT2_II0948: Ribose ABC transport system, ATP-binding protein RbsA [K10441; EC 7.5.2.7]
- BSPT2_II0228: L-arabinose-binding periplasmic protein precursor AraF [K10543]
- xylF (BSPT2_II1337): Xylose ABC transporter, periplasmic xylose-binding protein XylF [K10543]
- BSPT2_II0230: putative ABC transporter permease protein [K10544]
- BSPT2_II1340: Ribose ABC transport system, permease protein RbsC [K10544]
- BSPT2_II0229: Various polyols ABC transporter, ATP-binding component [K10545; EC 7.5.2.10]
- BSPT2_II1339: D-xylose transport ATP-binding protein XylG [K10545; EC 7.5.2.10]
- BSPT2_II0800: putative erythritol ABC transporter 2, substrate-binding component [K17202]
- BSPT2_II0802: putative erythritol ABC transporter 2, permease component [K17203]
- rbsA-3 (BSPT2_II0803): putative erythritol ABC transporter 2, ATP-binding component [K17204]
- mocB (BSPT2_I1650): Ribose ABC transporter, periplasmic ribose-binding protein RbsB [K17205]
- BSPT2_I1652: Ribose ABC transport system, permease protein RbsC [K17206]
- BSPT2_I1653: Ribose ABC transport system, ATP-binding protein RbsA [K17207]
- BSPT2_II0597: Glycerol-3-phosphate ABC transporter, periplasmic glycerol-3-phosphate-binding protein [K05813]
- BSPT2_II0598: Glycerol-3-phosphate ABC transporter, periplasmic glycerol-3-phosphate-binding protein [K05813]
- BSPT2_II0599: Glycerol-3-phosphate ABC transporter, permease protein UgpA [K05814]
- BSPT2_II0600: Glycerol-3-phosphate ABC transporter, permease protein UgpE [K05815]
- BSPT2_II0601: Glycerol-3-phosphate ABC transporter, ATP-binding protein UgpC [K05816; EC 7.6.2.10]
- BSPT2_I1938: Phosphate ABC transporter, periplasmic phosphate-binding protein PstS [K02040]
- pstC (BSPT2_I1939): Phosphate transport system permease protein PstC [K02037]
- pstA (BSPT2_I1940): Phosphate transport system permease protein PstA [K02038]
- pstB (BSPT2_I1941): Phosphate transport ATP-binding protein PstB [K02036; EC 7.3.2.1]
- BSPT2_II0897: Lysine-arginine-ornithine-binding periplasmic protein [K09969]
- BSPT2_I0962: Glutamate Aspartate periplasmic binding protein precursor GltI [K09969]
- BSPT2_I0961: Glutamate Aspartate transport system permease protein GltJ [K09970]
- BSPT2_I0960: Amino acid ABC transporter, permease protein [K09971]
- bztD (BSPT2_I0959): ABC-type polar amino acid transport system, ATPase component [K09972; EC 7.4.2.1]
- BSPT2_I1759: ABC-type polar amino acid transport system protein [K09972; EC 7.4.2.1]
- BSPT2_II0622: Amino acid ABC transporter, periplasmic amino acid-binding protein [K02424]
- BSPT2_II0623: Amino acid ABC transporter, permease protein [K10009]
- BSPT2_II0624: Amino acid ABC transporter, ATP-binding protein [K10010; EC 7.4.2.1]
- BSPT2_II0903: Branched-chain amino acid ABC transporter, periplasmic amino acid-binding protein [K01999]
- BSPT2_I0402: Branched-chain amino acid ABC transporter, amino acid-binding protein [K01999]
- BSPT2_I0007: ABC transporter, substrate-binding protein [K01999]
- BSPT2_II0347: High-affinity leucine-specific transport system, periplasmic binding protein LivK [K01999]
- BSPT2_II0355: High-affinity leucine-specific transport system, periplasmic binding protein LivK [K01999]
- BSPT2_II1364: Branched-chain amino acid ABC transporter, periplasmic amino acid-binding protein, putative [K01999]
- BSPT2_II1384: Branched-chain amino acid ABC transporter, periplasmic amino acid-binding protein, putative [K01999]
- BSPT2_II1216: High-affinity leucine-specific transport system, periplasmic binding protein LivK [K01999]
- BSPT2_II1219: High-affinity leucine-specific transport system, periplasmic binding protein LivK [K01999]
- BSPT2_II1421: Leucine-, isoleucine-, valine-, threonine-, and alanine-binding protein [K01999]
- BSPT2_II0906: High-affinity branched-chain amino acid transport system permease protein LivH [K01997]
- BSPT2_II0590: High-affinity branched-chain amino acid transport system permease protein LivH [K01997]
- BSPT2_II1365: High-affinity branched-chain amino acid transport system permease protein LivH [K01997]
- BSPT2_II1385: High-affinity branched-chain amino acid transport system permease protein LivH [K01997]
- BSPT2_II1225: High-affinity branched-chain amino acid transport system permease protein LivH [K01997]
- BSPT2_II1422: High-affinity branched-chain amino acid transport system permease protein LivH [K01997]
- BSPT2_II0348: Branched-chain amino acid transport ATP-binding protein LivG [K01995]
- BSPT2_II1366: Branched-chain amino acid transport system permease protein LivM / Branched-chain amino acid transport atp-binding protein LivG [K01995]
- BSPT2_II0907: Branched-chain amino acid transport system permease protein LivM [K01998]
- BSPT2_II0591: Branched-chain amino acid transport system permease protein LivM [K01998]
- BSPT2_II1386: Branched-chain amino acid transport system permease protein LivM [K01998]
- BSPT2_II1423: Branched-chain amino acid transport system permease protein LivM [K01998]
- BSPT2_II1224: Branched-chain amino acid transport system permease protein LivM [K01998]
- BSPT2_II0904: Branched-chain amino acid transport ATP-binding protein LivG [K01995]
- BSPT2_II0593: Branched-chain amino acid transport ATP-binding protein LivG [K01995]
- BSPT2_II1387: Branched-chain amino acid transport ATP-binding protein LivG [K01995]
- BSPT2_II1223: Branched-chain amino acid transport ATP-binding protein LivG [K01995]
- BSPT2_II1424: Branched-chain amino acid transport ATP-binding protein LivG [K01995]
- BSPT2_II0905: Branched-chain amino acid transport ATP-binding protein LivF [K01996]
- BSPT2_II0349: Branched-chain amino acid transport ATP-binding protein LivF [K01996]
- BSPT2_II0594: Branched-chain amino acid transport ATP-binding protein LivF [K01996]
- BSPT2_II1367: Branched-chain amino acid transport ATP-binding protein LivF [K01996]
- BSPT2_II1388: Branched-chain amino acid transport ATP-binding protein LivF [K01996]
- BSPT2_II1425: Branched-chain amino acid transport ATP-binding protein LivF [K01996]
- BSPT2_II1221: Branched-chain amino acid transport ATP-binding protein LivF [K01996]
- BSPT2_II0910: Methionine ABC transporter substrate-binding protein [K02073]
- BSPT2_I1975: Methionine ABC transporter substrate-binding protein [K02073]
- BSPT2_II0912: Methionine ABC transporter permease protein [K02072]
- BSPT2_II0911: Methionine ABC transporter ATP-binding protein [K02071]
- BSPT2_II0491: Oligopeptide ABC transporter, periplasmic oligopeptide-binding protein OppA [K15580]
- BSPT2_II0492: Oligopeptide ABC transporter, periplasmic oligopeptide-binding protein OppA [K15580]
- BSPT2_II0490: Oligopeptide transport system permease protein OppB [K15581]
- BSPT2_II0489: Oligopeptide transport system permease protein OppC [K15582]
- BSPT2_II0488: Oligopeptide transport system permease protein OppB [K10823]
- BSPT2_I1601: Dipeptide-binding ABC transporter, periplasmic substrate-binding component [K12368]
- BSPT2_I1602: Dipeptide-binding ABC transporter, periplasmic substrate-binding component [K12368]
- BSPT2_I1600: Dipeptide transport system permease protein DppB [K12369]
- BSPT2_I1599: Dipeptide transport system permease protein DppC [K12370]
- BSPT2_I1598: Dipeptide transport ATP-binding protein DppD [K12371]
- nikA (BSPT2_II0745): Nickel ABC transporter, periplasmic nickel-binding protein NikA [K15584]
- nikB (BSPT2_II0744): Nickel transport system permease protein NikB [K15585]
- nikC (BSPT2_II0743): Nickel transport system permease protein NikC [K15586]
- nikD (BSPT2_II0742): Nickel transport ATP-binding protein NikD [K15587; EC 7.2.2.11]
- nikE (BSPT2_II0741): Nickel transport ATP-binding protein NikE [K10824; EC 7.2.2.11]
- BSPT2_I0003: ABC-type nickel/oligopeptides specific transport system, substrate-binding component [K13893]
- BSPT2_I0004: ABC transporter substrate-binding protein [K13893]
- BSPT2_I0002: Oligopeptide transport system permease protein OppB [K13894]
- BSPT2_I0001: Oligopeptide transport system permease protein OppC [K13895]
- BSPT2_II1306: Zinc ABC transporter, periplasmic-binding protein ZnuA [K09815]
- BSPT2_II1308: Zinc ABC transporter, inner membrane permease protein ZnuB [K09816]
- znuC (BSPT2_II1307): Zinc ABC transporter, ATP-binding protein ZnuC [K09817; EC 7.2.2.20]
- BSPT2_I1381: Substrate-specific component NikM of nickel ECF transporter [K02007]
- cbiQ (BSPT2_I1383): Transmembrane component NikQ of energizing module of nickel ECF transporter [K02008]
- BSPT2_I1384: ATPase component NikO of energizing module of nickel ECF transporter [K02006]
- BSPT2_I1380: Additional periplasmic component NikK of nickel ECF transporter [K10094]
- BSPT2_I1382: Additional component NikL of nickel ECF transporter [K16915]
- bioY (BSPT2_I1194): Substrate-specific component BioY of biotin ECF transporter [K03523]
- BSPT2_II1156: Substrate-specific component BioY of biotin ECF transporter [K03523]
- BSPT2_I0881: Lipoprotein releasing system transmembrane protein LolC [K09808]
- lolD (BSPT2_I0880): Lipoprotein releasing system ATP-binding protein LolD [K09810; EC 7.6.2.-]
- BSPT2_I0093: Cytochrome c-type biogenesis protein CcmD, interacts with CcmCE [K02196]
- BSPT2_I0092: Cytochrome c-type biogenesis protein CcmC, putative heme lyase for CcmE [K02195]
- ccmB (BSPT2_I0091): ABC transporter involved in cytochrome c biogenesis, CcmB subunit [K02194]
- ccmA (BSPT2_I0090): ABC transporter involved in cytochrome c biogenesis, ATPase component CcmA [K02193; EC 7.6.2.5]
- BSPT2_I1020: Permease YjgP/YjgQ family protein [K07091]
- BSPT2_I1021: Permease, YjgP/YjgQ family [K11720]
- BSPT2_I0156: ABC transporter, ATP-binding protein [K06861; EC 7.5.2.5]
- BSPT2_II0243: Nitrous oxide reductase maturation transmembrane protein NosY [K19341]
- nosF (BSPT2_II0242): Nitrous oxide reductase maturation protein NosF (ATPase) [K19340]
- BSPT2_I1799: Cell division protein FtsX [K09811]
- BSPT2_I1800: Cell division transporter, ATP-binding protein FtsE [K09812]
- BSPT2_II1003: Lipid A export ATP-binding/permease protein MsbA [K11085; EC 7.5.2.6]
- BSPT2_I1256: Lipid A export ATP-binding/permease protein MsbA [K24821]
- BSPT2_I1562: ATP-binding protein of ABC transporter [K18893]
- BSPT2_I1563: Lipid A export ATP-binding/permease protein MsbA [K18893]
- BSPT2_II0467: Transport ATP-binding protein CydC [K16012]
- cydD (BSPT2_II0466): Transport ATP-binding protein CydD [K16013]
- BSPT2_II1111: Macrolide export ATP-binding/permease protein MacB [K05685; EC 7.6.2.-]
- BSPT2_I1506: ABC-type uncharacterized transport system [K02471]
